One subsystem of bin29_SPAdes_re-assembly_contigs.fa_assembly.RAST.mdl (vicru93/Community-scale-metabolic-modelling-in-AD), a genome-scale metabolic model of an organism or community that the file does not name: 3 reactions.
The model file names no subsystems; reactions are grouped by the subsystem or pathway that their identifiers have in BiGG, VMH, KEGG or MetaCyc, so a group may be only a fragment of its pathway.

1. 2-Oxo-4-methyl-3-carboxypentanoate decarboxylation
   H+ + 2-isopropyl-3-oxosuccinate → CO2 + 4MOP  (cytosol)

2. acetyl-CoA:3-methyl-2-oxobutanoate C-acetyltransferase (thioester-hydrolysing, carboxymethyl-forming), EC 2.3.3.13, 4.1.3.12
   H2O + Acetyl-CoA + 3-Methyl-2-oxobutanoate → 2-Isopropylmalate + CoA + H+  (cytosol)

3. L-Isoleucine:NAD+ oxidoreductase(deaminating), EC 1.4.1.9
   NADH + NH3 + H+ + 3MOP → H2O + NAD + L-Isoleucine  (cytosol)

Subsystem: Valine, leucine and isoleucine biosynthesis